Path2Models BMID000000142414: Nicotinate and nicotinamide metabolism
Organism: secondary endosymbiont of Ctenarytaina eucalypti
8 reactions and 4 genes.
The model assigns no subsystems; reactions are grouped by the KEGG pathway of their KEGG reaction, so a group may be only a fragment of its pathway. Arrows are two-way because the pipeline did not curate directions.

1. Nicotinate D-ribonucleoside:orthophosphate ribosyltransferase (MNXR3856_i), EC 2.4.2.1
   H(+) + nicotinate + alpha-D-ribose 1-phosphate(2-) ⇌ beta-D-ribosylnicotinate + phosphate  (intracellular)
   Genes: A359_07330

2. ATP:nicotinamide-nucleotide adenylyltransferase (MNXR3836_i), EC 2.7.7.1, 2.7.7.18
   H(+) + nicotinate beta-D-ribonucleotide + ATP ⇌ diphosphate(3-) + deamido-NAD(2-)  (intracellular)
   Genes: A359_05120

3. deamido-NAD+:ammonia ligase (AMP-forming) (MNXR3769_i), EC 6.3.1.5, 6.3.5.1
   H(+) + diphosphate(3-) + AMP + NAD(+) ⇌ NH4(+) + ATP + deamido-NAD(2-)  (intracellular)
   Genes: A359_03420

4. Deamido-NAD+:L-glutamine amido-ligase (AMP-forming) (MNXR33034_i), EC 6.3.1.5, 6.3.5.1
   H2O + ATP + deamido-NAD(2-) + L-glutamine zwitterion ⇌ H(+) + diphosphate(3-) + AMP + NAD(+) + L-glutamate  (intracellular)
   Genes: A359_03420

5. ATP:nicotinamide-nucleotide adenylyltransferase (MNXR3827_i), EC 2.7.7.1, 2.7.7.18
   H(+) + ATP + beta-nicotinamide D-ribonucleotide ⇌ diphosphate(3-) + NAD(+)  (intracellular)
   Genes: A359_05120

6. ATP:NAD+ 2'-phosphotransferase (MNXR3759_i), EC 2.7.1.23
   H(+) + NADP(+) + ADP ⇌ ATP + NAD(+)  (intracellular)
   Genes: A359_04160

7. NADPH:NAD+ oxidoreductase (MNXR3771_i), EC 1.6.1.1, 1.6.1.2
   NADPH + NAD(+) ⇌ NADH(2-) + NADP(+)  (intracellular)
   Genes: A359_04160

8. N-Ribosylnicotinamide:orthophosphate ribosyltransferase (MNXR4360_i), EC 2.4.2.1
   H(+) + nicotinamide + alpha-D-ribose 1-phosphate(2-) ⇌ beta-nicotinamide D-riboside + phosphate  (intracellular)
   Genes: A359_07330

Genes: A359_07330, A359_05120, A359_03420, A359_04160